One subsystem of RBA model of The Consensus Genome-Scale Metabolic Model of Yeast (SchubertP/DeleteriousGenes), a genome-scale metabolic model of Saccharomyces cerevisiae S288C: 548 reactions and 29 genes (part 5 of 6).

- H2O [Golgi membrane] + phosphatidate (1-16:0, 2-18:1) [Golgi membrane] => phosphate [Golgi membrane] + diglyceride (1-16:0, 2-18:1) [Golgi membrane] + 2 H+ [Golgi membrane] + fwd efficiency r_2361_enzyme [cytoplasm]. PA phosphatase (1-16:0, 2-18:1), Golgi membrane (EC 3.1.3.-, 3.1.3.4), encoded by LPP1 [YDR503C]. PMID 22345606.
- H2O [Golgi membrane] + phosphatidate (1-16:1, 2-16:1) [Golgi membrane] => phosphate [Golgi membrane] + diglyceride (1-16:1, 2-16:1) [Golgi membrane] + 2 H+ [Golgi membrane] + fwd efficiency r_2362_enzyme [cytoplasm]. PA phosphatase (1-16:1, 2-16:1), Golgi membrane (EC 3.1.3.-, 3.1.3.4), encoded by LPP1 [YDR503C]. PMID 22345606.
- H2O [Golgi membrane] + phosphatidate (1-16:1, 2-18:1) [Golgi membrane] => phosphate [Golgi membrane] + diglyceride (1-16:1, 2-18:1) [Golgi membrane] + 2 H+ [Golgi membrane] + fwd efficiency r_2363_enzyme [cytoplasm]. PA phosphatase (1-16:1, 2-18:1), Golgi membrane (EC 3.1.3.-, 3.1.3.4), encoded by LPP1 [YDR503C]. PMID 22345606.
- H2O [Golgi membrane] + phosphatidate (1-18:0, 2-16:1) [Golgi membrane] => phosphate [Golgi membrane] + diglyceride (1-18:0, 2-16:1) [Golgi membrane] + 2 H+ [Golgi membrane] + fwd efficiency r_2364_enzyme [cytoplasm]. PA phosphatase (1-18:0, 2-16:1), Golgi membrane (EC 3.1.3.-, 3.1.3.4), encoded by LPP1 [YDR503C]. PMID 22345606.
- H2O [Golgi membrane] + phosphatidate (1-18:0, 2-18:1) [Golgi membrane] => phosphate [Golgi membrane] + diglyceride (1-18:0, 2-18:1) [Golgi membrane] + 2 H+ [Golgi membrane] + fwd efficiency r_2365_enzyme [cytoplasm]. PA phosphatase (1-18:0, 2-18:1), Golgi membrane (EC 3.1.3.-, 3.1.3.4), encoded by LPP1 [YDR503C]. PMID 22345606.
- H2O [Golgi membrane] + phosphatidate (1-18:1, 2-16:1) [Golgi membrane] => phosphate [Golgi membrane] + diglyceride (1-18:1, 2-16:1) [Golgi membrane] + 2 H+ [Golgi membrane] + fwd efficiency r_2366_enzyme [cytoplasm]. PA phosphatase (1-18:1, 2-16:1), Golgi membrane (EC 3.1.3.-, 3.1.3.4), encoded by LPP1 [YDR503C]. PMID 22345606.
- H2O [Golgi membrane] + phosphatidate (1-18:1, 2-18:1) [Golgi membrane] => phosphate [Golgi membrane] + diglyceride (1-18:1, 2-18:1) [Golgi membrane] + 2 H+ [Golgi membrane] + fwd efficiency r_2367_enzyme [cytoplasm]. PA phosphatase (1-18:1, 2-18:1), Golgi membrane (EC 3.1.3.-, 3.1.3.4), encoded by LPP1 [YDR503C]. PMID 22345606.
- palmitoyl-CoA [lipid particle] + diglyceride (1-16:0, 2-16:1) [lipid particle] => CoA [lipid particle] + triglyceride (1-16:0, 2-16:1, 3-16:0) [lipid particle] + fwd efficiency r_2400_enzyme [cytoplasm]. diacylglycerol acyltransferase (1-16:0, 2-16:1, 3-16:0), lipid particle (EC 2.3.1.20, 2.3.1.22), encoded by DGA1 [YOR245C]. PMID 22345606.
- triglyceride (1-16:0, 2-16:1, 3-16:0) [lipid particle] + H2O [lipid particle] => H+ [lipid particle] + palmitate [lipid particle] + diglyceride (1-16:0, 2-16:1) [lipid particle] + fwd efficiency r_3264_iso1_enzyme [cytoplasm]. TAG lipase (1-16:0, 2-16:1, 3-16:0), lipid particle (iso1) (EC 3.1.1.-, 3.1.1.3), encoded by LDH1 [YBR204C]. PMID 22345606.
- palmitoleoyl-CoA(4-) [lipid particle] + diglyceride (1-16:0, 2-16:1) [lipid particle] => CoA [lipid particle] + triglyceride (1-16:0, 2-16:1, 3-16:1) [lipid particle] + fwd efficiency r_2408_enzyme [cytoplasm]. diacylglycerol acyltransferase (1-16:0, 2-16:1, 3-16:1), lipid particle (EC 2.3.1.20, 2.3.1.22), encoded by DGA1 [YOR245C]. PMID 22345606.
- triglyceride (1-16:0, 2-16:1, 3-16:1) [lipid particle] + H2O [lipid particle] => H+ [lipid particle] + palmitoleate [lipid particle] + diglyceride (1-16:0, 2-16:1) [lipid particle] + fwd efficiency r_3265_iso1_enzyme [cytoplasm]. TAG lipase (1-16:0, 2-16:1, 3-16:1), lipid particle (iso1) (EC 3.1.1.-, 3.1.1.3), encoded by LDH1 [YBR204C]. PMID 22345606.
- stearoyl-CoA [lipid particle] + diglyceride (1-16:0, 2-16:1) [lipid particle] => CoA [lipid particle] + triglyceride (1-16:0, 2-16:1, 3-18:0) [lipid particle] + fwd efficiency r_2416_enzyme [cytoplasm]. diacylglycerol acyltransferase (1-16:0, 2-16:1, 3-18:0), lipid particle (EC 2.3.1.20, 2.3.1.22), encoded by DGA1 [YOR245C]. PMID 22345606.
- triglyceride (1-16:0, 2-16:1, 3-18:0) [lipid particle] + H2O [lipid particle] => H+ [lipid particle] + stearate [lipid particle] + diglyceride (1-16:0, 2-16:1) [lipid particle] + fwd efficiency r_3266_iso1_enzyme [cytoplasm]. TAG lipase (1-16:0, 2-16:1, 3-18:0), lipid particle (iso1) (EC 3.1.1.-, 3.1.1.3), encoded by LDH1 [YBR204C]. PMID 22345606.
- oleoyl-CoA [lipid particle] + diglyceride (1-16:0, 2-16:1) [lipid particle] => CoA [lipid particle] + triglyceride (1-16:0, 2-16:1, 3-18:1) [lipid particle] + fwd efficiency r_2424_enzyme [cytoplasm]. diacylglycerol acyltransferase (1-16:0, 2-16:1, 3-18:1), lipid particle (EC 2.3.1.20, 2.3.1.22), encoded by DGA1 [YOR245C]. PMID 22345606.
- triglyceride (1-16:0, 2-16:1, 3-18:1) [lipid particle] + H2O [lipid particle] => H+ [lipid particle] + oleate [lipid particle] + diglyceride (1-16:0, 2-16:1) [lipid particle] + fwd efficiency r_3267_iso1_enzyme [cytoplasm]. TAG lipase (1-16:0, 2-16:1, 3-18:1), lipid particle (iso1) (EC 3.1.1.-, 3.1.1.3), encoded by LDH1 [YBR204C]. PMID 22345606.
- diglyceride (1-16:0, 2-16:1) [lipid particle] + H2O [lipid particle] => H+ [lipid particle] + palmitoleate [lipid particle] + 1-monoglyceride (16:0) [lipid particle] + fwd efficiency r_3296_enzyme [cytoplasm]. DAG lipase (1-16:0, 2-16:1), lipid particle (EC 3.1.1.3), encoded by TGL3 [YMR313C]. PMID 22345606.
- H2O [lipid particle] + 1-monoglyceride (16:0) [lipid particle] => H+ [lipid particle] + palmitate [lipid particle] + glycerol [lipid particle] + fwd efficiency r_3308_enzyme [cytoplasm]. MAG lipase (1-16:0), lipid particle (EC 3.1.1.23), encoded by YJU3 [YKL094W]. PMID 22345606.
- triglyceride (1-16:0, 2-16:1, 3-18:1) [lipid particle] + H2O [lipid particle] => H+ [lipid particle] + oleate [lipid particle] + diglyceride (1-16:0, 2-16:1) [lipid particle] + fwd efficiency r_3267_iso2_enzyme [cytoplasm]. TAG lipase (1-16:0, 2-16:1, 3-18:1), lipid particle (iso2) (EC 3.1.1.-, 3.1.1.3), encoded by TGL4 [YKR089C]. PMID 22345606.
- triglyceride (1-16:0, 2-16:1, 3-18:1) [lipid particle] + H2O [lipid particle] => H+ [lipid particle] + oleate [lipid particle] + diglyceride (1-16:0, 2-16:1) [lipid particle] + fwd efficiency r_3267_iso3_enzyme [cytoplasm]. TAG lipase (1-16:0, 2-16:1, 3-18:1), lipid particle (iso3) (EC 3.1.1.-, 3.1.1.3), encoded by TGL3 [YMR313C]. PMID 22345606.
- triglyceride (1-16:0, 2-16:1, 3-18:1) [lipid particle] + H2O [lipid particle] => H+ [lipid particle] + oleate [lipid particle] + diglyceride (1-16:0, 2-16:1) [lipid particle] + fwd efficiency r_3267_iso4_enzyme [cytoplasm]. TAG lipase (1-16:0, 2-16:1, 3-18:1), lipid particle (iso4) (EC 3.1.1.-, 3.1.1.3), encoded by TGL5 [YOR081C]. PMID 22345606.
- triglyceride (1-16:0, 2-16:1, 3-18:0) [lipid particle] + H2O [lipid particle] => H+ [lipid particle] + stearate [lipid particle] + diglyceride (1-16:0, 2-16:1) [lipid particle] + fwd efficiency r_3266_iso2_enzyme [cytoplasm]. TAG lipase (1-16:0, 2-16:1, 3-18:0), lipid particle (iso2) (EC 3.1.1.-, 3.1.1.3), encoded by TGL4 [YKR089C]. PMID 22345606.
- triglyceride (1-16:0, 2-16:1, 3-18:0) [lipid particle] + H2O [lipid particle] => H+ [lipid particle] + stearate [lipid particle] + diglyceride (1-16:0, 2-16:1) [lipid particle] + fwd efficiency r_3266_iso3_enzyme [cytoplasm]. TAG lipase (1-16:0, 2-16:1, 3-18:0), lipid particle (iso3) (EC 3.1.1.-, 3.1.1.3), encoded by TGL3 [YMR313C]. PMID 22345606.
- triglyceride (1-16:0, 2-16:1, 3-18:0) [lipid particle] + H2O [lipid particle] => H+ [lipid particle] + stearate [lipid particle] + diglyceride (1-16:0, 2-16:1) [lipid particle] + fwd efficiency r_3266_iso4_enzyme [cytoplasm]. TAG lipase (1-16:0, 2-16:1, 3-18:0), lipid particle (iso4) (EC 3.1.1.-, 3.1.1.3), encoded by TGL5 [YOR081C]. PMID 22345606.
- triglyceride (1-16:0, 2-16:1, 3-16:1) [lipid particle] + H2O [lipid particle] => H+ [lipid particle] + palmitoleate [lipid particle] + diglyceride (1-16:0, 2-16:1) [lipid particle] + fwd efficiency r_3265_iso2_enzyme [cytoplasm]. TAG lipase (1-16:0, 2-16:1, 3-16:1), lipid particle (iso2) (EC 3.1.1.-, 3.1.1.3), encoded by TGL4 [YKR089C]. PMID 22345606.
- triglyceride (1-16:0, 2-16:1, 3-16:1) [lipid particle] + H2O [lipid particle] => H+ [lipid particle] + palmitoleate [lipid particle] + diglyceride (1-16:0, 2-16:1) [lipid particle] + fwd efficiency r_3265_iso3_enzyme [cytoplasm]. TAG lipase (1-16:0, 2-16:1, 3-16:1), lipid particle (iso3) (EC 3.1.1.-, 3.1.1.3), encoded by TGL3 [YMR313C]. PMID 22345606.
- triglyceride (1-16:0, 2-16:1, 3-16:1) [lipid particle] + H2O [lipid particle] => H+ [lipid particle] + palmitoleate [lipid particle] + diglyceride (1-16:0, 2-16:1) [lipid particle] + fwd efficiency r_3265_iso4_enzyme [cytoplasm]. TAG lipase (1-16:0, 2-16:1, 3-16:1), lipid particle (iso4) (EC 3.1.1.-, 3.1.1.3), encoded by TGL5 [YOR081C]. PMID 22345606.
- triglyceride (1-16:0, 2-16:1, 3-16:0) [lipid particle] + H2O [lipid particle] => H+ [lipid particle] + palmitate [lipid particle] + diglyceride (1-16:0, 2-16:1) [lipid particle] + fwd efficiency r_3264_iso2_enzyme [cytoplasm]. TAG lipase (1-16:0, 2-16:1, 3-16:0), lipid particle (iso2) (EC 3.1.1.-, 3.1.1.3), encoded by ATG15 [YCR068W]. PMID 22345606.
- triglyceride (1-16:0, 2-16:1, 3-16:0) [lipid particle] + H2O [lipid particle] => H+ [lipid particle] + palmitate [lipid particle] + diglyceride (1-16:0, 2-16:1) [lipid particle] + fwd efficiency r_3264_iso3_enzyme [cytoplasm]. TAG lipase (1-16:0, 2-16:1, 3-16:0), lipid particle (iso3) (EC 3.1.1.-, 3.1.1.3), encoded by TGL4 [YKR089C]. PMID 22345606.
- triglyceride (1-16:0, 2-16:1, 3-16:0) [lipid particle] + H2O [lipid particle] => H+ [lipid particle] + palmitate [lipid particle] + diglyceride (1-16:0, 2-16:1) [lipid particle] + fwd efficiency r_3264_iso4_enzyme [cytoplasm]. TAG lipase (1-16:0, 2-16:1, 3-16:0), lipid particle (iso4) (EC 3.1.1.-, 3.1.1.3), encoded by TGL3 [YMR313C]. PMID 22345606.
- triglyceride (1-16:0, 2-16:1, 3-16:0) [lipid particle] + H2O [lipid particle] => H+ [lipid particle] + palmitate [lipid particle] + diglyceride (1-16:0, 2-16:1) [lipid particle] + fwd efficiency r_3264_iso5_enzyme [cytoplasm]. TAG lipase (1-16:0, 2-16:1, 3-16:0), lipid particle (iso5) (EC 3.1.1.-, 3.1.1.3), encoded by TGL5 [YOR081C]. PMID 22345606.
- palmitoyl-CoA [lipid particle] + diglyceride (1-16:0, 2-18:1) [lipid particle] => CoA [lipid particle] + triglyceride (1-16:0, 2-18:1, 3-16:0) [lipid particle] + fwd efficiency r_2401_enzyme [cytoplasm]. diacylglycerol acyltransferase (1-16:0, 2-18:1, 3-16:0), lipid particle (EC 2.3.1.20, 2.3.1.22), encoded by DGA1 [YOR245C]. PMID 22345606.
- triglyceride (1-16:0, 2-18:1, 3-16:0) [lipid particle] + H2O [lipid particle] => H+ [lipid particle] + palmitate [lipid particle] + diglyceride (1-16:0, 2-18:1) [lipid particle] + fwd efficiency r_3280_iso1_enzyme [cytoplasm]. TAG lipase (1-16:0, 2-18:1, 3-16:0), lipid particle (iso1) (EC 3.1.1.-, 3.1.1.3), encoded by LDH1 [YBR204C]. PMID 22345606.
- palmitoleoyl-CoA(4-) [lipid particle] + diglyceride (1-16:0, 2-18:1) [lipid particle] => CoA [lipid particle] + triglyceride (1-16:0, 2-18:1, 3-16:1) [lipid particle] + fwd efficiency r_2409_enzyme [cytoplasm]. diacylglycerol acyltransferase (1-16:0, 2-18:1, 3-16:1), lipid particle (EC 2.3.1.20, 2.3.1.22), encoded by DGA1 [YOR245C]. PMID 22345606.
- triglyceride (1-16:0, 2-18:1, 3-16:1) [lipid particle] + H2O [lipid particle] => H+ [lipid particle] + palmitoleate [lipid particle] + diglyceride (1-16:0, 2-18:1) [lipid particle] + fwd efficiency r_3281_iso1_enzyme [cytoplasm]. TAG lipase (1-16:0, 2-18:1, 3-16:1), lipid particle (iso1) (EC 3.1.1.-, 3.1.1.3), encoded by LDH1 [YBR204C]. PMID 22345606.
- stearoyl-CoA [lipid particle] + diglyceride (1-16:0, 2-18:1) [lipid particle] => CoA [lipid particle] + triglyceride (1-16:0, 2-18:1, 3-18:0) [lipid particle] + fwd efficiency r_2417_enzyme [cytoplasm]. diacylglycerol acyltransferase (1-16:0, 2-18:1, 3-18:0), lipid particle (EC 2.3.1.20, 2.3.1.22), encoded by DGA1 [YOR245C]. PMID 22345606.
- triglyceride (1-16:0, 2-18:1, 3-18:0) [lipid particle] + H2O [lipid particle] => H+ [lipid particle] + stearate [lipid particle] + diglyceride (1-16:0, 2-18:1) [lipid particle] + fwd efficiency r_3282_iso1_enzyme [cytoplasm]. TAG lipase (1-16:0, 2-18:1, 3-18:0), lipid particle (iso1) (EC 3.1.1.-, 3.1.1.3), encoded by LDH1 [YBR204C]. PMID 22345606.
- oleoyl-CoA [lipid particle] + diglyceride (1-16:0, 2-18:1) [lipid particle] => CoA [lipid particle] + triglyceride (1-16:0, 2-18:1, 3-18:1) [lipid particle] + fwd efficiency r_2425_enzyme [cytoplasm]. diacylglycerol acyltransferase (1-16:0, 2-18:1, 3-18:1), lipid particle (EC 2.3.1.20, 2.3.1.22), encoded by DGA1 [YOR245C]. PMID 22345606.
- triglyceride (1-16:0, 2-18:1, 3-18:1) [lipid particle] + H2O [lipid particle] => H+ [lipid particle] + oleate [lipid particle] + diglyceride (1-16:0, 2-18:1) [lipid particle] + fwd efficiency r_3283_iso1_enzyme [cytoplasm]. TAG lipase (1-16:0, 2-18:1, 3-18:1), lipid particle (iso1) (EC 3.1.1.-, 3.1.1.3), encoded by LDH1 [YBR204C]. PMID 22345606.
- diglyceride (1-16:0, 2-18:1) [lipid particle] + H2O [lipid particle] => H+ [lipid particle] + oleate [lipid particle] + 1-monoglyceride (16:0) [lipid particle] + fwd efficiency r_3300_enzyme [cytoplasm]. DAG lipase (1-16:0, 2-18:1), lipid particle (EC 3.1.1.3), encoded by TGL3 [YMR313C]. PMID 22345606.
- triglyceride (1-16:0, 2-18:1, 3-18:1) [lipid particle] + H2O [lipid particle] => H+ [lipid particle] + oleate [lipid particle] + diglyceride (1-16:0, 2-18:1) [lipid particle] + fwd efficiency r_3283_iso2_enzyme [cytoplasm]. TAG lipase (1-16:0, 2-18:1, 3-18:1), lipid particle (iso2) (EC 3.1.1.-, 3.1.1.3), encoded by TGL4 [YKR089C]. PMID 22345606.
- triglyceride (1-16:0, 2-18:1, 3-18:1) [lipid particle] + H2O [lipid particle] => H+ [lipid particle] + oleate [lipid particle] + diglyceride (1-16:0, 2-18:1) [lipid particle] + fwd efficiency r_3283_iso3_enzyme [cytoplasm]. TAG lipase (1-16:0, 2-18:1, 3-18:1), lipid particle (iso3) (EC 3.1.1.-, 3.1.1.3), encoded by TGL3 [YMR313C]. PMID 22345606.
- triglyceride (1-16:0, 2-18:1, 3-18:1) [lipid particle] + H2O [lipid particle] => H+ [lipid particle] + oleate [lipid particle] + diglyceride (1-16:0, 2-18:1) [lipid particle] + fwd efficiency r_3283_iso4_enzyme [cytoplasm]. TAG lipase (1-16:0, 2-18:1, 3-18:1), lipid particle (iso4) (EC 3.1.1.-, 3.1.1.3), encoded by TGL5 [YOR081C]. PMID 22345606.
- triglyceride (1-16:0, 2-18:1, 3-18:0) [lipid particle] + H2O [lipid particle] => H+ [lipid particle] + stearate [lipid particle] + diglyceride (1-16:0, 2-18:1) [lipid particle] + fwd efficiency r_3282_iso2_enzyme [cytoplasm]. TAG lipase (1-16:0, 2-18:1, 3-18:0), lipid particle (iso2) (EC 3.1.1.-, 3.1.1.3), encoded by TGL4 [YKR089C]. PMID 22345606.
- triglyceride (1-16:0, 2-18:1, 3-18:0) [lipid particle] + H2O [lipid particle] => H+ [lipid particle] + stearate [lipid particle] + diglyceride (1-16:0, 2-18:1) [lipid particle] + fwd efficiency r_3282_iso3_enzyme [cytoplasm]. TAG lipase (1-16:0, 2-18:1, 3-18:0), lipid particle (iso3) (EC 3.1.1.-, 3.1.1.3), encoded by TGL3 [YMR313C]. PMID 22345606.
- triglyceride (1-16:0, 2-18:1, 3-18:0) [lipid particle] + H2O [lipid particle] => H+ [lipid particle] + stearate [lipid particle] + diglyceride (1-16:0, 2-18:1) [lipid particle] + fwd efficiency r_3282_iso4_enzyme [cytoplasm]. TAG lipase (1-16:0, 2-18:1, 3-18:0), lipid particle (iso4) (EC 3.1.1.-, 3.1.1.3), encoded by TGL5 [YOR081C]. PMID 22345606.
- triglyceride (1-16:0, 2-18:1, 3-16:1) [lipid particle] + H2O [lipid particle] => H+ [lipid particle] + palmitoleate [lipid particle] + diglyceride (1-16:0, 2-18:1) [lipid particle] + fwd efficiency r_3281_iso2_enzyme [cytoplasm]. TAG lipase (1-16:0, 2-18:1, 3-16:1), lipid particle (iso2) (EC 3.1.1.-, 3.1.1.3), encoded by TGL4 [YKR089C]. PMID 22345606.
- triglyceride (1-16:0, 2-18:1, 3-16:1) [lipid particle] + H2O [lipid particle] => H+ [lipid particle] + palmitoleate [lipid particle] + diglyceride (1-16:0, 2-18:1) [lipid particle] + fwd efficiency r_3281_iso3_enzyme [cytoplasm]. TAG lipase (1-16:0, 2-18:1, 3-16:1), lipid particle (iso3) (EC 3.1.1.-, 3.1.1.3), encoded by TGL3 [YMR313C]. PMID 22345606.
- triglyceride (1-16:0, 2-18:1, 3-16:1) [lipid particle] + H2O [lipid particle] => H+ [lipid particle] + palmitoleate [lipid particle] + diglyceride (1-16:0, 2-18:1) [lipid particle] + fwd efficiency r_3281_iso4_enzyme [cytoplasm]. TAG lipase (1-16:0, 2-18:1, 3-16:1), lipid particle (iso4) (EC 3.1.1.-, 3.1.1.3), encoded by TGL5 [YOR081C]. PMID 22345606.
- triglyceride (1-16:0, 2-18:1, 3-16:0) [lipid particle] + H2O [lipid particle] => H+ [lipid particle] + palmitate [lipid particle] + diglyceride (1-16:0, 2-18:1) [lipid particle] + fwd efficiency r_3280_iso2_enzyme [cytoplasm]. TAG lipase (1-16:0, 2-18:1, 3-16:0), lipid particle (iso2) (EC 3.1.1.-, 3.1.1.3), encoded by TGL4 [YKR089C]. PMID 22345606.
- triglyceride (1-16:0, 2-18:1, 3-16:0) [lipid particle] + H2O [lipid particle] => H+ [lipid particle] + palmitate [lipid particle] + diglyceride (1-16:0, 2-18:1) [lipid particle] + fwd efficiency r_3280_iso3_enzyme [cytoplasm]. TAG lipase (1-16:0, 2-18:1, 3-16:0), lipid particle (iso3) (EC 3.1.1.-, 3.1.1.3), encoded by TGL3 [YMR313C]. PMID 22345606.
- triglyceride (1-16:0, 2-18:1, 3-16:0) [lipid particle] + H2O [lipid particle] => H+ [lipid particle] + palmitate [lipid particle] + diglyceride (1-16:0, 2-18:1) [lipid particle] + fwd efficiency r_3280_iso4_enzyme [cytoplasm]. TAG lipase (1-16:0, 2-18:1, 3-16:0), lipid particle (iso4) (EC 3.1.1.-, 3.1.1.3), encoded by TGL5 [YOR081C]. PMID 22345606.
- palmitoyl-CoA [lipid particle] + diglyceride (1-16:1, 2-16:1) [lipid particle] => CoA [lipid particle] + triglyceride (1-16:1, 2-16:1, 3-16:0) [lipid particle] + fwd efficiency r_2402_enzyme [cytoplasm]. diacylglycerol acyltransferase (1-16:1, 2-16:1, 3-16:0), lipid particle (EC 2.3.1.20, 2.3.1.22), encoded by DGA1 [YOR245C]. PMID 22345606.
- triglyceride (1-16:1, 2-16:1, 3-16:0) [lipid particle] + H2O [lipid particle] => H+ [lipid particle] + palmitate [lipid particle] + diglyceride (1-16:1, 2-16:1) [lipid particle] + fwd efficiency r_3268_iso1_enzyme [cytoplasm]. TAG lipase (1-16:1, 2-16:1, 3-16:0), lipid particle (iso1) (EC 3.1.1.-, 3.1.1.3), encoded by LDH1 [YBR204C]. PMID 22345606.
- palmitoleoyl-CoA(4-) [lipid particle] + diglyceride (1-16:1, 2-16:1) [lipid particle] => CoA [lipid particle] + triglyceride (1-16:1, 2-16:1, 3-16:1) [lipid particle] + fwd efficiency r_2410_enzyme [cytoplasm]. diacylglycerol acyltransferase (1-16:1, 2-16:1, 3-16:1), lipid particle (EC 2.3.1.20, 2.3.1.22), encoded by DGA1 [YOR245C]. PMID 22345606.
- triglyceride (1-16:1, 2-16:1, 3-16:1) [lipid particle] + H2O [lipid particle] => H+ [lipid particle] + palmitoleate [lipid particle] + diglyceride (1-16:1, 2-16:1) [lipid particle] + fwd efficiency r_3269_iso1_enzyme [cytoplasm]. TAG lipase (1-16:1, 2-16:1, 3-16:1), lipid particle (iso1) (EC 3.1.1.-, 3.1.1.3), encoded by LDH1 [YBR204C]. PMID 22345606.
- stearoyl-CoA [lipid particle] + diglyceride (1-16:1, 2-16:1) [lipid particle] => CoA [lipid particle] + triglyceride (1-16:1, 2-16:1, 3-18:0) [lipid particle] + fwd efficiency r_2418_enzyme [cytoplasm]. diacylglycerol acyltransferase (1-16:1, 2-16:1, 3-18:0), lipid particle (EC 2.3.1.20, 2.3.1.22), encoded by DGA1 [YOR245C]. PMID 22345606.
- triglyceride (1-16:1, 2-16:1, 3-18:0) [lipid particle] + H2O [lipid particle] => H+ [lipid particle] + stearate [lipid particle] + diglyceride (1-16:1, 2-16:1) [lipid particle] + fwd efficiency r_3270_iso1_enzyme [cytoplasm]. TAG lipase (1-16:1, 2-16:1, 3-18:0), lipid particle (iso1) (EC 3.1.1.-, 3.1.1.3), encoded by LDH1 [YBR204C]. PMID 22345606.
- oleoyl-CoA [lipid particle] + diglyceride (1-16:1, 2-16:1) [lipid particle] => CoA [lipid particle] + triglyceride (1-16:1, 2-16:1, 3-18:1) [lipid particle] + fwd efficiency r_2426_enzyme [cytoplasm]. diacylglycerol acyltransferase (1-16:1, 2-16:1, 3-18:1), lipid particle (EC 2.3.1.20, 2.3.1.22), encoded by DGA1 [YOR245C]. PMID 22345606.
- triglyceride (1-16:1, 2-16:1, 3-18:1) [lipid particle] + H2O [lipid particle] => H+ [lipid particle] + oleate [lipid particle] + diglyceride (1-16:1, 2-16:1) [lipid particle] + fwd efficiency r_3271_iso1_enzyme [cytoplasm]. TAG lipase (1-16:1, 2-16:1, 3-18:1), lipid particle (iso1) (EC 3.1.1.-, 3.1.1.3), encoded by LDH1 [YBR204C]. PMID 22345606.
- diglyceride (1-16:1, 2-16:1) [lipid particle] + H2O [lipid particle] => H+ [lipid particle] + palmitoleate [lipid particle] + 1-monoglyceride (16:1) [lipid particle] + fwd efficiency r_3297_iso1_enzyme [cytoplasm]. DAG lipase (1-16:1, 2-16:1), lipid particle (iso1) (EC 3.1.1.3), encoded by ATG15 [YCR068W]. PMID 22345606.
- H2O [lipid particle] + 1-monoglyceride (16:1) [lipid particle] => H+ [lipid particle] + palmitoleate [lipid particle] + glycerol [lipid particle] + fwd efficiency r_3309_enzyme [cytoplasm]. MAG lipase (1-16:1), lipid particle (EC 3.1.1.23), encoded by YJU3 [YKL094W]. PMID 22345606.
- diglyceride (1-16:1, 2-16:1) [lipid particle] + H2O [lipid particle] => H+ [lipid particle] + palmitoleate [lipid particle] + 1-monoglyceride (16:1) [lipid particle] + fwd efficiency r_3297_iso2_enzyme [cytoplasm]. DAG lipase (1-16:1, 2-16:1), lipid particle (iso2) (EC 3.1.1.3), encoded by TGL3 [YMR313C]. PMID 22345606.
- triglyceride (1-16:1, 2-16:1, 3-18:1) [lipid particle] + H2O [lipid particle] => H+ [lipid particle] + oleate [lipid particle] + diglyceride (1-16:1, 2-16:1) [lipid particle] + fwd efficiency r_3271_iso2_enzyme [cytoplasm]. TAG lipase (1-16:1, 2-16:1, 3-18:1), lipid particle (iso2) (EC 3.1.1.-, 3.1.1.3), encoded by TGL4 [YKR089C]. PMID 22345606.
- triglyceride (1-16:1, 2-16:1, 3-18:1) [lipid particle] + H2O [lipid particle] => H+ [lipid particle] + oleate [lipid particle] + diglyceride (1-16:1, 2-16:1) [lipid particle] + fwd efficiency r_3271_iso3_enzyme [cytoplasm]. TAG lipase (1-16:1, 2-16:1, 3-18:1), lipid particle (iso3) (EC 3.1.1.-, 3.1.1.3), encoded by TGL3 [YMR313C]. PMID 22345606.
- triglyceride (1-16:1, 2-16:1, 3-18:1) [lipid particle] + H2O [lipid particle] => H+ [lipid particle] + oleate [lipid particle] + diglyceride (1-16:1, 2-16:1) [lipid particle] + fwd efficiency r_3271_iso4_enzyme [cytoplasm]. TAG lipase (1-16:1, 2-16:1, 3-18:1), lipid particle (iso4) (EC 3.1.1.-, 3.1.1.3), encoded by TGL5 [YOR081C]. PMID 22345606.
- triglyceride (1-16:1, 2-16:1, 3-18:0) [lipid particle] + H2O [lipid particle] => H+ [lipid particle] + stearate [lipid particle] + diglyceride (1-16:1, 2-16:1) [lipid particle] + fwd efficiency r_3270_iso2_enzyme [cytoplasm]. TAG lipase (1-16:1, 2-16:1, 3-18:0), lipid particle (iso2) (EC 3.1.1.-, 3.1.1.3), encoded by TGL4 [YKR089C]. PMID 22345606.
- triglyceride (1-16:1, 2-16:1, 3-18:0) [lipid particle] + H2O [lipid particle] => H+ [lipid particle] + stearate [lipid particle] + diglyceride (1-16:1, 2-16:1) [lipid particle] + fwd efficiency r_3270_iso3_enzyme [cytoplasm]. TAG lipase (1-16:1, 2-16:1, 3-18:0), lipid particle (iso3) (EC 3.1.1.-, 3.1.1.3), encoded by TGL3 [YMR313C]. PMID 22345606.
- triglyceride (1-16:1, 2-16:1, 3-18:0) [lipid particle] + H2O [lipid particle] => H+ [lipid particle] + stearate [lipid particle] + diglyceride (1-16:1, 2-16:1) [lipid particle] + fwd efficiency r_3270_iso4_enzyme [cytoplasm]. TAG lipase (1-16:1, 2-16:1, 3-18:0), lipid particle (iso4) (EC 3.1.1.-, 3.1.1.3), encoded by TGL5 [YOR081C]. PMID 22345606.
- triglyceride (1-16:1, 2-16:1, 3-16:1) [lipid particle] + H2O [lipid particle] => H+ [lipid particle] + palmitoleate [lipid particle] + diglyceride (1-16:1, 2-16:1) [lipid particle] + fwd efficiency r_3269_iso2_enzyme [cytoplasm]. TAG lipase (1-16:1, 2-16:1, 3-16:1), lipid particle (iso2) (EC 3.1.1.-, 3.1.1.3), encoded by TGL4 [YKR089C]. PMID 22345606.
- triglyceride (1-16:1, 2-16:1, 3-16:1) [lipid particle] + H2O [lipid particle] => H+ [lipid particle] + palmitoleate [lipid particle] + diglyceride (1-16:1, 2-16:1) [lipid particle] + fwd efficiency r_3269_iso3_enzyme [cytoplasm]. TAG lipase (1-16:1, 2-16:1, 3-16:1), lipid particle (iso3) (EC 3.1.1.-, 3.1.1.3), encoded by TGL3 [YMR313C]. PMID 22345606.
- triglyceride (1-16:1, 2-16:1, 3-16:1) [lipid particle] + H2O [lipid particle] => H+ [lipid particle] + palmitoleate [lipid particle] + diglyceride (1-16:1, 2-16:1) [lipid particle] + fwd efficiency r_3269_iso4_enzyme [cytoplasm]. TAG lipase (1-16:1, 2-16:1, 3-16:1), lipid particle (iso4) (EC 3.1.1.-, 3.1.1.3), encoded by TGL5 [YOR081C]. PMID 22345606.
- triglyceride (1-16:1, 2-16:1, 3-16:0) [lipid particle] + H2O [lipid particle] => H+ [lipid particle] + palmitate [lipid particle] + diglyceride (1-16:1, 2-16:1) [lipid particle] + fwd efficiency r_3268_iso2_enzyme [cytoplasm]. TAG lipase (1-16:1, 2-16:1, 3-16:0), lipid particle (iso2) (EC 3.1.1.-, 3.1.1.3), encoded by TGL4 [YKR089C]. PMID 22345606.
- triglyceride (1-16:1, 2-16:1, 3-16:0) [lipid particle] + H2O [lipid particle] => H+ [lipid particle] + palmitate [lipid particle] + diglyceride (1-16:1, 2-16:1) [lipid particle] + fwd efficiency r_3268_iso3_enzyme [cytoplasm]. TAG lipase (1-16:1, 2-16:1, 3-16:0), lipid particle (iso3) (EC 3.1.1.-, 3.1.1.3), encoded by TGL3 [YMR313C]. PMID 22345606.
- triglyceride (1-16:1, 2-16:1, 3-16:0) [lipid particle] + H2O [lipid particle] => H+ [lipid particle] + palmitate [lipid particle] + diglyceride (1-16:1, 2-16:1) [lipid particle] + fwd efficiency r_3268_iso4_enzyme [cytoplasm]. TAG lipase (1-16:1, 2-16:1, 3-16:0), lipid particle (iso4) (EC 3.1.1.-, 3.1.1.3), encoded by TGL5 [YOR081C]. PMID 22345606.
- palmitoyl-CoA [lipid particle] + diglyceride (1-16:1, 2-18:1) [lipid particle] => CoA [lipid particle] + triglyceride (1-16:1, 2-18:1, 3-16:0) [lipid particle] + fwd efficiency r_2403_enzyme [cytoplasm]. diacylglycerol acyltransferase (1-16:1, 2-18:1, 3-16:0), lipid particle (EC 2.3.1.20, 2.3.1.22), encoded by DGA1 [YOR245C]. PMID 22345606.
- triglyceride (1-16:1, 2-18:1, 3-16:0) [lipid particle] + H2O [lipid particle] => H+ [lipid particle] + palmitate [lipid particle] + diglyceride (1-16:1, 2-18:1) [lipid particle] + fwd efficiency r_3284_iso1_enzyme [cytoplasm]. TAG lipase (1-16:1, 2-18:1, 3-16:0), lipid particle (iso1) (EC 3.1.1.-, 3.1.1.3), encoded by LDH1 [YBR204C]. PMID 22345606.
- palmitoleoyl-CoA(4-) [lipid particle] + diglyceride (1-16:1, 2-18:1) [lipid particle] => CoA [lipid particle] + triglyceride (1-16:1, 2-18:1, 3-16:1) [lipid particle] + fwd efficiency r_2411_enzyme [cytoplasm]. diacylglycerol acyltransferase (1-16:1, 2-18:1, 3-16:1), lipid particle (EC 2.3.1.20, 2.3.1.22), encoded by DGA1 [YOR245C]. PMID 22345606.
- triglyceride (1-16:1, 2-18:1, 3-16:1) [lipid particle] + H2O [lipid particle] => H+ [lipid particle] + palmitoleate [lipid particle] + diglyceride (1-16:1, 2-18:1) [lipid particle] + fwd efficiency r_3285_iso1_enzyme [cytoplasm]. TAG lipase (1-16:1, 2-18:1, 3-16:1), lipid particle (iso1) (EC 3.1.1.-, 3.1.1.3), encoded by LDH1 [YBR204C]. PMID 22345606.
- stearoyl-CoA [lipid particle] + diglyceride (1-16:1, 2-18:1) [lipid particle] => CoA [lipid particle] + triglyceride (1-16:1, 2-18:1, 3-18:0) [lipid particle] + fwd efficiency r_2419_enzyme [cytoplasm]. diacylglycerol acyltransferase (1-16:1, 2-18:1, 3-18:0), lipid particle (EC 2.3.1.20, 2.3.1.22), encoded by DGA1 [YOR245C]. PMID 22345606.
- triglyceride (1-16:1, 2-18:1, 3-18:0) [lipid particle] + H2O [lipid particle] => H+ [lipid particle] + stearate [lipid particle] + diglyceride (1-16:1, 2-18:1) [lipid particle] + fwd efficiency r_3286_iso1_enzyme [cytoplasm]. TAG lipase (1-16:1, 2-18:1, 3-18:0), lipid particle (iso1) (EC 3.1.1.-, 3.1.1.3), encoded by LDH1 [YBR204C]. PMID 22345606.
- oleoyl-CoA [lipid particle] + diglyceride (1-16:1, 2-18:1) [lipid particle] => CoA [lipid particle] + triglyceride (1-16:1, 2-18:1, 3-18:1) [lipid particle] + fwd efficiency r_2427_enzyme [cytoplasm]. diacylglycerol acyltransferase (1-16:1, 2-18:1, 3-18:1), lipid particle (EC 2.3.1.20, 2.3.1.22), encoded by DGA1 [YOR245C]. PMID 22345606.
- triglyceride (1-16:1, 2-18:1, 3-18:1) [lipid particle] + H2O [lipid particle] => H+ [lipid particle] + oleate [lipid particle] + diglyceride (1-16:1, 2-18:1) [lipid particle] + fwd efficiency r_3287_iso1_enzyme [cytoplasm]. TAG lipase (1-16:1, 2-18:1, 3-18:1), lipid particle (iso1) (EC 3.1.1.-, 3.1.1.3), encoded by LDH1 [YBR204C]. PMID 22345606.
- diglyceride (1-16:1, 2-18:1) [lipid particle] + H2O [lipid particle] => H+ [lipid particle] + oleate [lipid particle] + 1-monoglyceride (16:1) [lipid particle] + fwd efficiency r_3301_enzyme [cytoplasm]. DAG lipase (1-16:1, 2-18:1), lipid particle (EC 3.1.1.3), encoded by TGL3 [YMR313C]. PMID 22345606.
- triglyceride (1-16:1, 2-18:1, 3-18:1) [lipid particle] + H2O [lipid particle] => H+ [lipid particle] + oleate [lipid particle] + diglyceride (1-16:1, 2-18:1) [lipid particle] + fwd efficiency r_3287_iso2_enzyme [cytoplasm]. TAG lipase (1-16:1, 2-18:1, 3-18:1), lipid particle (iso2) (EC 3.1.1.-, 3.1.1.3), encoded by TGL4 [YKR089C]. PMID 22345606.
- triglyceride (1-16:1, 2-18:1, 3-18:1) [lipid particle] + H2O [lipid particle] => H+ [lipid particle] + oleate [lipid particle] + diglyceride (1-16:1, 2-18:1) [lipid particle] + fwd efficiency r_3287_iso3_enzyme [cytoplasm]. TAG lipase (1-16:1, 2-18:1, 3-18:1), lipid particle (iso3) (EC 3.1.1.-, 3.1.1.3), encoded by TGL3 [YMR313C]. PMID 22345606.
- triglyceride (1-16:1, 2-18:1, 3-18:1) [lipid particle] + H2O [lipid particle] => H+ [lipid particle] + oleate [lipid particle] + diglyceride (1-16:1, 2-18:1) [lipid particle] + fwd efficiency r_3287_iso4_enzyme [cytoplasm]. TAG lipase (1-16:1, 2-18:1, 3-18:1), lipid particle (iso4) (EC 3.1.1.-, 3.1.1.3), encoded by TGL5 [YOR081C]. PMID 22345606.
- triglyceride (1-16:1, 2-18:1, 3-18:0) [lipid particle] + H2O [lipid particle] => H+ [lipid particle] + stearate [lipid particle] + diglyceride (1-16:1, 2-18:1) [lipid particle] + fwd efficiency r_3286_iso2_enzyme [cytoplasm]. TAG lipase (1-16:1, 2-18:1, 3-18:0), lipid particle (iso2) (EC 3.1.1.-, 3.1.1.3), encoded by TGL4 [YKR089C]. PMID 22345606.
- triglyceride (1-16:1, 2-18:1, 3-18:0) [lipid particle] + H2O [lipid particle] => H+ [lipid particle] + stearate [lipid particle] + diglyceride (1-16:1, 2-18:1) [lipid particle] + fwd efficiency r_3286_iso3_enzyme [cytoplasm]. TAG lipase (1-16:1, 2-18:1, 3-18:0), lipid particle (iso3) (EC 3.1.1.-, 3.1.1.3), encoded by TGL3 [YMR313C]. PMID 22345606.
- triglyceride (1-16:1, 2-18:1, 3-18:0) [lipid particle] + H2O [lipid particle] => H+ [lipid particle] + stearate [lipid particle] + diglyceride (1-16:1, 2-18:1) [lipid particle] + fwd efficiency r_3286_iso4_enzyme [cytoplasm]. TAG lipase (1-16:1, 2-18:1, 3-18:0), lipid particle (iso4) (EC 3.1.1.-, 3.1.1.3), encoded by TGL5 [YOR081C]. PMID 22345606.
- triglyceride (1-16:1, 2-18:1, 3-16:1) [lipid particle] + H2O [lipid particle] => H+ [lipid particle] + palmitoleate [lipid particle] + diglyceride (1-16:1, 2-18:1) [lipid particle] + fwd efficiency r_3285_iso2_enzyme [cytoplasm]. TAG lipase (1-16:1, 2-18:1, 3-16:1), lipid particle (iso2) (EC 3.1.1.-, 3.1.1.3), encoded by TGL4 [YKR089C]. PMID 22345606.
- triglyceride (1-16:1, 2-18:1, 3-16:1) [lipid particle] + H2O [lipid particle] => H+ [lipid particle] + palmitoleate [lipid particle] + diglyceride (1-16:1, 2-18:1) [lipid particle] + fwd efficiency r_3285_iso3_enzyme [cytoplasm]. TAG lipase (1-16:1, 2-18:1, 3-16:1), lipid particle (iso3) (EC 3.1.1.-, 3.1.1.3), encoded by TGL3 [YMR313C]. PMID 22345606.
- triglyceride (1-16:1, 2-18:1, 3-16:1) [lipid particle] + H2O [lipid particle] => H+ [lipid particle] + palmitoleate [lipid particle] + diglyceride (1-16:1, 2-18:1) [lipid particle] + fwd efficiency r_3285_iso4_enzyme [cytoplasm]. TAG lipase (1-16:1, 2-18:1, 3-16:1), lipid particle (iso4) (EC 3.1.1.-, 3.1.1.3), encoded by TGL5 [YOR081C]. PMID 22345606.
- triglyceride (1-16:1, 2-18:1, 3-16:0) [lipid particle] + H2O [lipid particle] => H+ [lipid particle] + palmitate [lipid particle] + diglyceride (1-16:1, 2-18:1) [lipid particle] + fwd efficiency r_3284_iso2_enzyme [cytoplasm]. TAG lipase (1-16:1, 2-18:1, 3-16:0), lipid particle (iso2) (EC 3.1.1.-, 3.1.1.3), encoded by TGL4 [YKR089C]. PMID 22345606.
- triglyceride (1-16:1, 2-18:1, 3-16:0) [lipid particle] + H2O [lipid particle] => H+ [lipid particle] + palmitate [lipid particle] + diglyceride (1-16:1, 2-18:1) [lipid particle] + fwd efficiency r_3284_iso3_enzyme [cytoplasm]. TAG lipase (1-16:1, 2-18:1, 3-16:0), lipid particle (iso3) (EC 3.1.1.-, 3.1.1.3), encoded by TGL3 [YMR313C]. PMID 22345606.
- triglyceride (1-16:1, 2-18:1, 3-16:0) [lipid particle] + H2O [lipid particle] => H+ [lipid particle] + palmitate [lipid particle] + diglyceride (1-16:1, 2-18:1) [lipid particle] + fwd efficiency r_3284_iso4_enzyme [cytoplasm]. TAG lipase (1-16:1, 2-18:1, 3-16:0), lipid particle (iso4) (EC 3.1.1.-, 3.1.1.3), encoded by TGL5 [YOR081C]. PMID 22345606.
- palmitoyl-CoA [lipid particle] + diglyceride (1-18:0, 2-16:1) [lipid particle] => CoA [lipid particle] + triglyceride (1-18:0, 2-16:1, 3-16:0) [lipid particle] + fwd efficiency r_2404_enzyme [cytoplasm]. diacylglycerol acyltransferase (1-18:0, 2-16:1, 3-16:0), lipid particle (EC 2.3.1.20, 2.3.1.22), encoded by DGA1 [YOR245C]. PMID 22345606.
- triglyceride (1-18:0, 2-16:1, 3-16:0) [lipid particle] + H2O [lipid particle] => H+ [lipid particle] + palmitate [lipid particle] + diglyceride (1-18:0, 2-16:1) [lipid particle] + fwd efficiency r_3272_iso1_enzyme [cytoplasm]. TAG lipase (1-18:0, 2-16:1, 3-16:0), lipid particle (iso1) (EC 3.1.1.-, 3.1.1.3), encoded by LDH1 [YBR204C]. PMID 22345606.
- palmitoleoyl-CoA(4-) [lipid particle] + diglyceride (1-18:0, 2-16:1) [lipid particle] => CoA [lipid particle] + triglyceride (1-18:0, 2-16:1, 3-16:1) [lipid particle] + fwd efficiency r_2412_enzyme [cytoplasm]. diacylglycerol acyltransferase (1-18:0, 2-16:1, 3-16:1), lipid particle (EC 2.3.1.20, 2.3.1.22), encoded by DGA1 [YOR245C]. PMID 22345606.
- triglyceride (1-18:0, 2-16:1, 3-16:1) [lipid particle] + H2O [lipid particle] => H+ [lipid particle] + palmitoleate [lipid particle] + diglyceride (1-18:0, 2-16:1) [lipid particle] + fwd efficiency r_3273_iso1_enzyme [cytoplasm]. TAG lipase (1-18:0, 2-16:1, 3-16:1), lipid particle (iso1) (EC 3.1.1.-, 3.1.1.3), encoded by LDH1 [YBR204C]. PMID 22345606.
- stearoyl-CoA [lipid particle] + diglyceride (1-18:0, 2-16:1) [lipid particle] => CoA [lipid particle] + triglyceride (1-18:0, 2-16:1, 3-18:0) [lipid particle] + fwd efficiency r_2420_enzyme [cytoplasm]. diacylglycerol acyltransferase (1-18:0, 2-16:1, 3-18:0), lipid particle (EC 2.3.1.20, 2.3.1.22), encoded by DGA1 [YOR245C]. PMID 22345606.
- triglyceride (1-18:0, 2-16:1, 3-18:0) [lipid particle] + H2O [lipid particle] => H+ [lipid particle] + stearate [lipid particle] + diglyceride (1-18:0, 2-16:1) [lipid particle] + fwd efficiency r_3274_iso1_enzyme [cytoplasm]. TAG lipase (1-18:0, 2-16:1, 3-18:0), lipid particle (iso1) (EC 3.1.1.-, 3.1.1.3), encoded by LDH1 [YBR204C]. PMID 22345606.
- oleoyl-CoA [lipid particle] + diglyceride (1-18:0, 2-16:1) [lipid particle] => CoA [lipid particle] + triglyceride (1-18:0, 2-16:1, 3-18:1) [lipid particle] + fwd efficiency r_2428_enzyme [cytoplasm]. diacylglycerol acyltransferase (1-18:0, 2-16:1, 3-18:1), lipid particle (EC 2.3.1.20, 2.3.1.22), encoded by DGA1 [YOR245C]. PMID 22345606.
- triglyceride (1-18:0, 2-16:1, 3-18:1) [lipid particle] + H2O [lipid particle] => H+ [lipid particle] + oleate [lipid particle] + diglyceride (1-18:0, 2-16:1) [lipid particle] + fwd efficiency r_3275_iso1_enzyme [cytoplasm]. TAG lipase (1-18:0, 2-16:1, 3-18:1), lipid particle (iso1) (EC 3.1.1.-, 3.1.1.3), encoded by LDH1 [YBR204C]. PMID 22345606.
- diglyceride (1-18:0, 2-16:1) [lipid particle] + H2O [lipid particle] => H+ [lipid particle] + palmitoleate [lipid particle] + 1-monoglyceride (18:0) [lipid particle] + fwd efficiency r_3298_enzyme [cytoplasm]. DAG lipase (1-18:0, 2-16:1), lipid particle (EC 3.1.1.3), encoded by TGL3 [YMR313C]. PMID 22345606.
- H2O [lipid particle] + 1-monoglyceride (18:0) [lipid particle] => H+ [lipid particle] + stearate [lipid particle] + glycerol [lipid particle] + fwd efficiency r_3310_enzyme [cytoplasm]. MAG lipase (1-18:0), lipid particle (EC 3.1.1.23), encoded by YJU3 [YKL094W]. PMID 22345606.

Subsystem: Glycerolipid metabolism